Methionine Metabolism in an organism or community that the file does not name
Subsystem of GCF_964249795.1 (pascalaldo/bigg_models_data), a genome-scale metabolic model of an organism or community that the file does not name. It holds 19 reactions and 24 genes.
The model file names no subsystems; reactions are grouped by the subsystem or pathway that their identifiers have in BiGG, VMH, KEGG or MetaCyc, so a group may be only a fragment of its pathway.

reaction | equation | compartment | EC | gene rule | PMID
Homoserine O trans acetylase | Acetyl-CoA + L-Homoserine => O Acetyl L homoserine + CoA | cytosol | 2.3.1.31 | CLOINNGCF_964249795_12775 or CLOINNGCF_964249795_13195 | -
O acetylhomoserine  thiol  lyase | O Acetyl L homoserine + Methanethiol => Acetate + H+ + L-Methionine | cytosol | 2.5.1.49 | CLOINNGCF_964249795_12780 and CLOINNGCF_964249795_19455 | -
Methionine adenosyltransferase | ATP + H2O + L-Methionine => S-Adenosyl-L-methionine + Phosphate + Diphosphate | cytosol | 2.5.1.6 | CLOINNGCF_964249795_03905 or CLOINNGCF_964249795_11490 or CLOINNGCF_964249795_17680 | -
Homocysteine S-methyltransferase | S-Adenosyl-L-methionine + L-Homocysteine => S-Adenosyl-L-homocysteine + H+ + L-Methionine | cytosol | 2.1.1.10 | CLOINNGCF_964249795_19000 or CLOINNGCF_964249795_21120 | -
S-adenosylhomocysteine nucleosidase | S-Adenosyl-L-homocysteine + H2O => Adenine + S-Ribosyl-L-homocysteine | cytosol | 3.2.2.9 | CLOINNGCF_964249795_02600 or CLOINNGCF_964249795_04800 | -
S-ribosylhomocysteine cleavage enzyme | S-Ribosyl-L-homocysteine => 4,5-dihydroxy-2,3-pentanedione + L-Homocysteine | cytosol | 4.4.1.21 | CLOINNGCF_964249795_14105 | -
4,5-dihydroxy-2,3-pentanedione cyclization (spontaneous) | 4,5-dihydroxy-2,3-pentanedione => (2R,4S)-2-methyl-2,4-dihydroxydihydrofuran-3-one | cytosol | - | none (spontaneous) | -
(2R,4S)-2-methyl-2,3,3,4-tetrahydroxytetrahydrofuran synthesis (spontaneous) | H2O + (2R,4S)-2-methyl-2,4-dihydroxydihydrofuran-3-one => (2R,4S)-2-methyl-2,3,3,4-tetrahydroxytetrahydrofuran | cytosol | - | none (spontaneous) | -
Adenosylhomocysteinase | S-Adenosyl-L-homocysteine + H2O <=> Adenosine + L-Homocysteine | cytosol | 3.3.1.1 | CLOINNGCF_964249795_04800 | -
Methionine synthase | 5-Methyltetrahydrofolate + L-Homocysteine => H+ + L-Methionine + 5,6,7,8-Tetrahydrofolate | cytosol | 2.1.1.13 | CLOINNGCF_964249795_05030 or CLOINNGCF_964249795_18995 or CLOINNGCF_964249795_19000 | -
Methionine oxidation (spontaneous) | Hydrogen peroxide + L-Methionine => H2O + L-Methionine Sulfoxide | cytosol | - | none (spontaneous) | -
L-methionine-S-oxide reductase | L-Methionine Sulfoxide + Reduced thioredoxin => H2O + L-Methionine + Oxidized thioredoxin | cytosol | 1.8.4.13, 1.8.4.14 | CLOINNGCF_964249795_05275 or CLOINNGCF_964249795_05400 or CLOINNGCF_964249795_10245 or CLOINNGCF_964249795_13615 or (CLOINNGCF_964249795_05275 and CLOINNGCF_964249795_10245) or (CLOINNGCF_964249795_05275 and CLOINNGCF_964249795_13615) or (CLOINNGCF_964249795_05275 and CLOINNGCF_964249795_14600) or (CLOINNGCF_964249795_05400 and CLOINNGCF_964249795_13615) or (CLOINNGCF_964249795_05400 and CLOINNGCF_964249795_14600) | -
Methionine oxidation 2 (spontaneous) | Hydrogen peroxide + L-Methionine => H2O + L-methionine-R-sulfoxide | cytosol | - | none (spontaneous) | -
L-methionine-R-sulfoxide reductase | L-methionine-R-sulfoxide + Reduced thioredoxin => H2O + L-Methionine + Oxidized thioredoxin | cytosol | 1.8.4.14 | CLOINNGCF_964249795_05275 or CLOINNGCF_964249795_05400 or CLOINNGCF_964249795_10245 or CLOINNGCF_964249795_13615 or (CLOINNGCF_964249795_05275 and CLOINNGCF_964249795_13615) or (CLOINNGCF_964249795_05275 and CLOINNGCF_964249795_14600) or (CLOINNGCF_964249795_05400 and CLOINNGCF_964249795_13615) or (CLOINNGCF_964249795_05400 and CLOINNGCF_964249795_14600) | -
O-succinylhomoserine lyase (H2S) | Hydrogen sulfide + O-Succinyl-L-homoserine <=> H+ + L-Homocysteine + Succinate | cytosol | 2.5.1.-, 2.5.1.48 | CLOINNGCF_964249795_13195 | -
O acetylhomoserine  thiol  lyase | O Acetyl L homoserine + Hydrogen sulfide => Acetate + H+ + L-Homocysteine | cytosol | 2.5.1.49 | CLOINNGCF_964249795_12780 or CLOINNGCF_964249795_13195 | -
Homoserine O-succinyltransferase | L-Homoserine + Succinyl-CoA => CoA + O-Succinyl-L-homoserine | cytosol | 2.3.1.46 | CLOINNGCF_964249795_12775 | -
O-succinylhomoserine lyase (L-cysteine) | L-Cysteine + O-Succinyl-L-homoserine => L-Cystathionine + H+ + Succinate | cytosol | 2.5.1.48 | CLOINNGCF_964249795_12780 or CLOINNGCF_964249795_13195 | -
Cystathionine b-lyase | L-Cystathionine + H2O => L-Homocysteine + Ammonium + Pyruvate | cytosol | 4.4.1.8 | CLOINNGCF_964249795_02135 or CLOINNGCF_964249795_05235 or CLOINNGCF_964249795_11535 or CLOINNGCF_964249795_20330 or CLOINNGCF_964249795_21065 | -